E. coli iAF1260 (cslavenc/allofbiologyateth): Methionine Metabolism
Organism: Escherichia coli str. K-12 substr. MG1655
14 reactions and 14 genes.

1. homoserine O-succinyltransferase, EC 2.3.1.46
   L-Homoserine + Succinyl-CoA -> CoA + O-Succinyl-L-homoserine  (cytosol)
   Genes: metA [b4013]

2. O-succinylhomoserine lyase (L-cysteine), EC 4.2.99.9
   L-Cysteine + O-Succinyl-L-homoserine -> L-Cystathionine + H+ + Succinate  (cytosol)
   Genes: metB [b3939]

3. cystathionine b-lyase, EC 4.4.1.8
   L-Cystathionine + H2O -> L-Homocysteine + Ammonium + Pyruvate  (cytosol)
   Genes: (malY [b1622]) or (metC [b3008])

4. homocysteine S-methyltransferase, EC 2.1.1.10
   S-Adenosyl-L-methionine + L-Homocysteine -> S-Adenosyl-L-homocysteine + H+ + L-Methionine  (cytosol)
   Genes: mmuM [b0261]

5. S-adenosylhomocysteine nucleosidase, EC 3.2.2.9
   S-Adenosyl-L-homocysteine + H2O -> Adenine + S-Ribosyl-L-homocysteine  (cytosol)
   Genes: mtn [b0159]

6. S-ribosylhomocysteine cleavage enzyme, EC 4.4.1.21
   S-Ribosyl-L-homocysteine -> 4,5-dihydroxy-2,3-pentanedione + L-Homocysteine  (cytosol)
   Genes: luxS [b2687]

7. _4,5-dihydroxy-2,3-pentanedione cyclization (spontaneous)
   4,5-dihydroxy-2,3-pentanedione -> H2O + 4-hydroxy-5-methyl-3(2H)-furanone  (cytosol)
   Genes: none (spontaneous)

8. Homocysteine Methyltransferase, EC 2.1.1.10
   L-Homocysteine + S-Methyl-L-methionine -> H+ + 2 L-Methionine  (cytosol)
   Genes: mmuM [b0261]

9. methionine adenosyltransferase, EC 2.5.1.6
   ATP + H2O + L-Methionine -> S-Adenosyl-L-methionine + Phosphate + Diphosphate  (cytosol)
   Genes: metK [b2942]

10. methionine oxidation (spontaneous)
   Hydrogen peroxide + L-Methionine -> H2O + L-Methionine Sulfoxide  (cytosol)
   Genes: none (spontaneous)

11. L-methionine-S-oxide reductase, EC 1.8.4.5
   L-Methionine Sulfoxide + Reduced thioredoxin -> H2O + L-Methionine + Oxidized thioredoxin  (cytosol)
   Genes: (trxC [b2582]) and (msrA [b4219]) or (trxA [b3781]) and (msrA [b4219])

12. methionine oxidation 2 (spontaneous)
   Hydrogen peroxide + L-Methionine -> H2O + L-methionine-R-sulfoxide  (cytosol)
   Genes: none (spontaneous)

13. L-methionine-R-sulfoxide reductase, EC 1.8.4.14
   L-methionine-R-sulfoxide + Reduced thioredoxin -> H2O + L-Methionine + Oxidized thioredoxin  (cytosol)
   Genes: (trxC [b2582]) and (msrB [b1778]) or (trxA [b3781]) and (msrB [b1778])

14. methionine synthase, EC 2.1.1.13
   5-Methyltetrahydrofolate + L-Homocysteine -> H+ + L-Methionine + 5,6,7,8-Tetrahydrofolate  (cytosol)
   Genes: (metH [b4019]) or (metE [b3829])